# Cardiolipin Biosynthesis CL(12:0/i-12:0/17:0/i-24:0) (PW194440)

Organism: Homo sapiens
Category: Metabolic

## Summary
Cardiolipin (CL) is an important component of the inner mitochondrial membrane where it constitutes about 20% of the total lipid composition. It is essential for the optimal function of numerous enzymes that are involved in mitochondrial energy metabolism (Wikipedia). Cardiolipin biosynthesis occurs mainly in the mitochondria, but there also exists an alternative synthesis route for CDP-diacylglycerol that takes place in the endoplasmic reticulum. This second route may supplement this pathway. All membrane-localized enzymes are coloured dark green in the image. First, dihydroxyacetone phosphate (or glycerone phosphate) from glycolysis is used by the cytosolic enzyme glycerol-3-phosphate dehydrogenase [NAD(+)] to synthesize sn-glycerol 3-phosphate. Second, the mitochondrial outer membrane enzyme glycerol-3-phosphate acyltransferase esterifies an acyl-group to the sn-1 position of sn-glycerol 3-phosphate to form 1-acyl-sn-glycerol 3-phosphate (lysophosphatidic acid or LPA). Third, the enzyme 1-acyl-sn-glycerol-3-phosphate acyltransferase converts LPA into phosphatidic acid (PA or 1,2-diacyl-sn-glycerol 3-phosphate) by esterifying an acyl-group to the sn-2 position of the glycerol backbone. PA is then transferred to the inner mitochondrial membrane to continue cardiolipin synthesis. Fourth, magnesium-dependent phosphatidate cytidylyltransferase catalyzes the conversion of PA into CDP-diacylglycerol. Fifth, CDP-diacylglycerol--glycerol-3-phosphate 3-phosphatidyltransferase synthesizes phosphatidylglycerophosphate (PGP). Sixth, phosphatidylglycerophosphatase and protein-tyrosine phosphatase dephosphorylates PGP to form phosphatidylglycerol (PG). Last, cardiolipin synthase catalyzes the synthesis of cardiolipin by transferring a phosphatidyl group from a second CDP-diacylglycerol to PG. It requires a divalent metal cation cofactor.

## References
PMID 16678169, PMID 21173190, PMID 22409430, PMID 16460752